SRR9220446.asm1 (Gibbons-Lab/2021_microbiome_course_data): Cell Envelope Biosynthesis, Cellulose Metabolism
Organism: an organism or community that the file does not name
3 reactions and 5 genes.
The model file names no subsystems; reactions are grouped by the subsystem or pathway that their identifiers have in BiGG, VMH, KEGG or MetaCyc, so a group may be only a fragment of its pathway.

1. Cellulose synthase  UDP forming
   H2O [cytosol] + 4 UDPglucose [cytosol] => Cellulose (n=4 repeating units) [periplasm] + 4 H+ [cytosol] + 4 UDP [cytosol]
   Genes: k141_73_161 and k141_73_162 and k141_73_164

2. Endo 1 4 D glucanase cellolose
   Cellulose (n=4 repeating units) + H2O => 2 Cellobiose  (periplasm)
   Genes: k141_73_163

3. Beta glucosidase  periplasmic
   Cellobiose + H2O => 2 D-Glucose  (periplasm)
   Genes: k141_64_163